One subsystem of AGORA2 Enterococcus faecalis T9, a genome-scale metabolic model of Enterococcus faecalis T9, version 2.01: 8 reactions and 14 genes.

reaction | equation | compartment | EC | gene rule | PMID
galactose-6-phosphate isomerase | 6-Phospho-D-galactose <-> D-Tagatose 6-phosphate | cytosol | 5.3.1.26 | WMU_RS12120 or WMU_RS12115 | -
b-galactosidase | H2O + Lactose -> D-Galactose + D-glucose | cytosol | 3.2.1.23 | WMU_RS11915 or WMU_RS07740 | -
Galactokinase | ATP + D-Galactose -> ADP + D-galactopyranose 1-phosphate + H+ | cytosol | 2.7.1.6 | WMU_RS08655 | -
Galactose-1-Phosphate Uridylyltransferase | D-galactopyranose 1-phosphate + H+ + UTP <-> Diphosphate + UDP-D-galactose(2-) | cytosol | 2.7.7.10, 2.7.7.64 | WMU_RS15675 or WMU_RS08665 | -
UDPglucose 4-Epimerase | UDPglucose <-> UDP-D-galactose(2-) | cytosol | 5.1.3.2 | WMU_RS05735 or WMU_RS08660 or WMU_RS15680 or WMU_RS13505 | -
UDPglucose-Hexose-1-Phosphate Uridylyltransferase | D-galactopyranose 1-phosphate + UDPglucose <-> D-Glucose 1-phosphate + UDP-D-galactose(2-) | cytosol | 2.7.7.12 | - | -
UTP-Glucose-1-Phosphate Uridylyltransferase | D-Glucose 1-phosphate + H+ + UTP <-> Diphosphate + UDPglucose | cytosol | 2.7.7.9 | WMU_RS11640 | -
Tagatose-bisphosphate aldolase | D-Tagatose 1,6-biphosphate <-> Dihydroxyacetone phosphate + Glyceraldehyde 3-phosphate | cytosol | 4.1.2.40 | WMU_RS11925 or WMU_RS05980 | -

Genes: WMU_RS12120, WMU_RS12115, WMU_RS08655, WMU_RS15675, WMU_RS08665, WMU_RS11640, WMU_RS11915, WMU_RS07740, WMU_RS11925, WMU_RS05980, WMU_RS05735, WMU_RS08660, WMU_RS15680, WMU_RS13505

Subsystem: Galactose metabolism